17428 (SBRG/Pseudomonas_putida_GEMs): Arginine and proline metabolism
Organism: an organism or community that the file does not name
37 reactions and 53 genes.
The model file names no subsystems; reactions are grouped by the subsystem or pathway that their identifiers have in BiGG, VMH, KEGG or MetaCyc, so a group may be only a fragment of its pathway.

1. Aminobutyraldehyde dehydrogenase, EC 1.2.1.19
   4-Aminobutanal + H2O + Nicotinamide adenine dinucleotide -> 4-Aminobutanoate + 2 H+ + Nicotinamide adenine dinucleotide - reduced  (cytosol)
   Genes: PP_5278 or 12633_01107

2. 4 aminobutyrate transaminase, EC 2.6.1.19
   4-Aminobutanoate + 2-Oxoglutarate -> L-Glutamate + Succinic semialdehyde  (cytosol)
   Genes: PP_0214 or PP_4108

3. N acetylglutamate synthase, EC 2.3.1.1
   Acetyl-CoA + L-Glutamate -> N-Acetyl-L-glutamate + Coenzyme A + H+  (cytosol)
   Genes: PP_5185

4. acetylglutamate kinase, EC 2.7.2.8
   N-Acetyl-L-glutamate + ATP -> N-Acetyl-L-glutamyl 5-phosphate + ADP  (cytosol)
   Genes: PP_5289

5. N acetyl g glutamyl phosphate reductase, EC 1.2.1.38
   N-Acetyl-L-glutamate 5-semialdehyde + Nicotinamide adenine dinucleotide phosphate + Phosphate <-> N-Acetyl-L-glutamyl 5-phosphate + H+ + Nicotinamide adenine dinucleotide phosphate - reduced  (cytosol)
   Genes: PP_0432 or 12633_03161

6. acetylornithine transaminase, EC 2.6.1.11
   N2-Acetyl-L-ornithine + 2-Oxoglutarate <-> N-Acetyl-L-glutamate 5-semialdehyde + L-Glutamate  (cytosol)
   Genes: PP_4481 or 31800_03906 or 12633_00407 or 12633_04023 or 12633_04722

7. glutamate 5 kinase, EC 2.7.2.11
   ATP + L-Glutamate -> ADP + L-Glutamate 5-phosphate  (cytosol)
   Genes: PP_0691

8. glutamate 5 semialdehyde dehydrogenase, EC 1.2.1.41
   L-Glutamate 5-phosphate + H+ + Nicotinamide adenine dinucleotide phosphate - reduced -> L-Glutamate 5-semialdehyde + Nicotinamide adenine dinucleotide phosphate + Phosphate  (cytosol)
   Genes: 12633_04930

9. L glutamate 5 semialdehyde dehydratase spontaneous
   L-Glutamate 5-semialdehyde -> 1-Pyrroline-5-carboxylate + H2O + H+  (cytosol)
   Genes: PP_s0001

10. 1 pyrroline 5 carboxylate dehydrogenase, EC 1.5.1.12
   1-Pyrroline-5-carboxylate + 2 H2O + Nicotinamide adenine dinucleotide -> L-Glutamate + H+ + Nicotinamide adenine dinucleotide - reduced  (cytosol)
   Genes: PP_4947

11. 2 keto 4 methylthiobutyrate transamination, EC 2.6.1.5, 2.6.1.57
   2-keto-4-methylthiobutyrate + L-Glutamate -> 2-Oxoglutarate + L-Methionine  (cytosol)
   Genes: PP_3590 or PP_1972

12. Succinylornithine transaminase, EC 2.6.1.81
   2-Oxoglutarate + N2-Succinyl-L-ornithine -> L-Glutamate + N2-Succinyl-L-glutamate 5-semialdehyde  (cytosol)
   Genes: PP_4481

13. Succinylglutamic semialdehyde dehydrogenase, EC 1.2.1.71
   H2O + Nicotinamide adenine dinucleotide + N2-Succinyl-L-glutamate 5-semialdehyde -> 2 H+ + Nicotinamide adenine dinucleotide - reduced + N2-Succinyl-L-glutamate  (cytosol)
   Genes: PP_4478

14. Succinylglutamate desuccinylase, EC 3.5.1.96
   H2O + N2-Succinyl-L-glutamate -> L-Glutamate + Succinate  (cytosol)
   Genes: 12633_04017

15. pyrroline 5 carboxylate reductase, EC 1.5.1.2
   1-Pyrroline-5-carboxylate + 2 H+ + Nicotinamide adenine dinucleotide phosphate - reduced -> Nicotinamide adenine dinucleotide phosphate + L-Proline  (cytosol)
   Genes: PP_5095 or 12633_03055 or 12633_03474

16. Proline dehydrogenase, EC 1.5.99.8
   Flavin adenine dinucleotide oxidized + L-Proline -> 1-Pyrroline-5-carboxylate + Flavin adenine dinucleotide reduced + H+  (cytosol)
   Genes: PP_4947

17. succinate semialdehyde dehydrogenase NAD, EC 1.2.1.24
   H2O + Nicotinamide adenine dinucleotide + Succinic semialdehyde -> 2 H+ + Nicotinamide adenine dinucleotide - reduced + Succinate  (cytosol)
   Genes: PP_3151

18. succinate semialdehyde dehydrogenase NADP, EC 1.2.1.16
   H2O + Nicotinamide adenine dinucleotide phosphate + Succinic semialdehyde -> 2 H+ + Nicotinamide adenine dinucleotide phosphate - reduced + Succinate  (cytosol)
   Genes: PP_0213 or PP_3151 or 12633_03286 or 12633_05376

19. acetylornithine deacetylase, EC 3.5.1.16
   N2-Acetyl-L-ornithine + H2O -> Acetate + Ornithine  (cytosol)
   Genes: PP_1346 or 12633_03096 or 12633_05311

20. ornithine carbamoyltransferase irreversible, EC 2.1.3.3
   Carbamoyl phosphate + Ornithine -> L-Citrulline + H+ + Phosphate  (cytosol)
   Genes: PP_1079 and PP_1000

21. argininosuccinate synthase, EC 6.3.4.5
   L-Aspartate + ATP + L-Citrulline -> AMP + N(omega)-(L-Arginino)succinate + H+ + Diphosphate  (cytosol)
   Genes: PP_1088

22. argininosuccinate lyase, EC 4.3.2.1
   N(omega)-(L-Arginino)succinate <-> L-Arginine + Fumarate  (cytosol)
   Genes: PP_0184 or 12633_00184

23. arginine decarboxylase, EC 4.1.1.19
   L-Arginine + H+ -> Agmatine + CO2  (cytosol)
   Genes: PP_0567

24. agmatinase, EC 3.5.3.11
   Agmatine + H2O -> Putrescine + Urea  (cytosol)
   Genes: 12633_01734

25. L Arginine pyruvate transaminase, EC 2.6.1.84
   L-Arginine + Pyruvate <-> 2-Oxoarginine + L-Alanine  (cytosol)
   Genes: PP_3721

26. Oxoarginine decarboxylase, EC 4.1.1.75
   2-Oxoarginine + H+ -> CO2 + 4-Guanidinobutanal  (cytosol)
   Genes: PP_1394 or PP_3723

27. 4 Guanidinobutanoate, EC 1.2.1.54
   4-Guanidinobutanal + H2O + Nicotinamide adenine dinucleotide -> 4 Guanidinobutanoate + 2 H+ + Nicotinamide adenine dinucleotide - reduced  (cytosol)
   Genes: PP_5278

28. 4 guanidinobutanoate amidinohydrolase, EC 3.5.3.7
   4 Guanidinobutanoate + H2O -> 4-Aminobutanoate + Urea  (cytosol)
   Genes: PP_4523

29. Arginine succinyltransferase, EC 2.3.1.109
   L-Arginine + Succinyl-CoA -> Coenzyme A + H+ + N2-Succinyl-L-arginine  (cytosol)
   Genes: PP_4479 and PP_4480

30. Succinylarginine dihydrolase, EC 2.6.1.69
   2 H2O + 2 H+ + N2-Succinyl-L-arginine -> CO2 + 2 Ammonium + N2-Succinyl-L-ornithine  (cytosol)
   Genes: PP_4477

31. Arginine deiminase, EC 3.5.3.6
   L-Arginine + H2O -> L-Citrulline + Ammonium  (cytosol)
   Genes: 12633_01023 or 12633_03262

32. ornithine carbamoyltransferase catabolic, EC 2.1.3.3
   L-Citrulline + H+ + Phosphate -> Carbamoyl phosphate + Ornithine  (cytosol)
   Genes: PP_1000

33. Ornithine Decarboxylase, EC 4.1.1.17
   H+ + Ornithine -> CO2 + Putrescine  (cytosol)
   Genes: PP_0864

34. aminopeptidase pro gly, EC 3.4.11.2
   H2O + L-Prolinylglycine -> Glycine + L-Proline  (cytosol)
   Genes: PP_0980 or PP_2017

35. arginine decarboxylase, EC 4.1.1.19
   L-Arginine + H+ -> Agmatine + CO2  (compartment p)
   Genes: PP_0567

36. carbamoyl phosphate synthase glutamine hydrolysing, EC 6.3.5.5
   2 ATP + L-Glutamine + H2O + Bicarbonate -> 2 ADP + Carbamoyl phosphate + L-Glutamate + 2 H+ + Phosphate  (cytosol)
   Genes: PP_4723 and PP_4724

37. 5 methylthioribose 1 phosphate isomerase, EC 5.3.1.23
   5-Methylthio-5-deoxy-D-ribose 1-phosphate <-> 5-Methylthio-5-deoxy-D-ribulose 1-phosphate  (cytosol)
   Genes: PP_1766

Genes: PP_0214, PP_4108, PP_5278, 12633_01107, PP_5289, PP_5185, PP_1346, 12633_03096, 12633_05311, PP_4481, 31800_03906, 12633_00407, 12633_04023, 12633_04722, 12633_01734, PP_0432, 12633_03161, PP_0980, PP_2017, PP_0567, PP_0184, 12633_00184, PP_1088, PP_3721, PP_4479, PP_4480, PP_4723, PP_4724, PP_s0001, 12633_04930, PP_0691, PP_4523, PP_1766, PP_1394, PP_3723, PP_1000, PP_1079, PP_0864, PP_4947, PP_5095, 12633_03055, 12633_03474, PP_4477, 12633_04017, PP_4478, PP_3151, PP_0213, 12633_03286, 12633_05376, PP_3590, PP_1972, 12633_01023, 12633_03262